Reactions with no subsystem in Homo sapiens (part 5 of 5)
Subsystem of ecModel_batch (SysBioChalmers/EnzymeConstrained_humanModels), a genome-scale metabolic model of Homo sapiens. It holds 1888 reactions and 1888 genes.

- 20.7129 prot_pool => prot_Q9BSD7 in the extracellular. draw_prot_Q9BSD7, encoded by NTPCR.
- 52.5178 prot_pool => prot_Q9BT22 in the extracellular. draw_prot_Q9BT22, encoded by ALG1.
- 51.09 prot_pool => prot_Q9BT40 in the extracellular. draw_prot_Q9BT40, encoded by INPP5K.
- 25.3337 prot_pool => prot_Q9BT43 in the extracellular. draw_prot_Q9BT43, encoded by POLR3GL.
- 23.3612 prot_pool => prot_Q9BTE0 in the extracellular. draw_prot_Q9BTE0, encoded by NAT9.
- 54.0219 prot_pool => prot_Q9BTU6 in the extracellular. draw_prot_Q9BTU6, encoded by PI4K2A.
- 76.3042 prot_pool => prot_Q9BTX1 in the extracellular. draw_prot_Q9BTX1, encoded by NDC1.
- 54.066 prot_pool => prot_Q9BTY2 in the extracellular. draw_prot_Q9BTY2, encoded by FUCA2.
- 29.5369 prot_pool => prot_Q9BTZ2 in the extracellular. draw_prot_Q9BTZ2, encoded by DHRS4.
- 25.5657 prot_pool => prot_Q9BU02 in the extracellular. draw_prot_Q9BU02, encoded by THTPA.
- 51.342 prot_pool => prot_Q9BUB5 in the extracellular. draw_prot_Q9BUB5, encoded by MKNK1.
- 60.6111 prot_pool => prot_Q9BUI4 in the extracellular. draw_prot_Q9BUI4, encoded by POLR3C.
- 38.7343 prot_pool => prot_Q9BUM1 in the extracellular. draw_prot_Q9BUM1, encoded by G6PC3.
- 27.0486 prot_pool => prot_Q9BUP3 in the extracellular. draw_prot_Q9BUP3, encoded by HTATIP2.
- 26.7235 prot_pool => prot_Q9BUT1 in the extracellular. draw_prot_Q9BUT1, encoded by BDH2.
- 54.6543 prot_pool => prot_Q9BV10 in the extracellular. draw_prot_Q9BV10, encoded by ALG12.
- 39.1495 prot_pool => prot_Q9BV20 in the extracellular. draw_prot_Q9BV20, encoded by MRI1.
- 38.3304 prot_pool => prot_Q9BV23 in the extracellular. draw_prot_Q9BV23, encoded by ABHD6.
- 21.4982 prot_pool => prot_Q9BV57 in the extracellular. draw_prot_Q9BV57, encoded by ADI1.
- 40.4616 prot_pool => prot_Q9BV79 in the extracellular. draw_prot_Q9BV79, encoded by MECR.
- 56.2524 prot_pool => prot_Q9BVG9 in the extracellular. draw_prot_Q9BVG9, encoded by PTDSS2.
- 16.588 prot_pool => prot_Q9BVJ7 in the extracellular. draw_prot_Q9BVJ7, encoded by DUSP23.
- 60.0869 prot_pool => prot_Q9BVK2 in the extracellular. draw_prot_Q9BVK2, encoded by ALG8.
- 60.8961 prot_pool => prot_Q9BVL2 in the extracellular. draw_prot_Q9BVL2, encoded by NUP58.
- 17.3285 prot_pool => prot_Q9BVM4 in the extracellular. draw_prot_Q9BVM4, encoded by GGACT.
- 63.2823 prot_pool => prot_Q9BVS4 in the extracellular. draw_prot_Q9BVS4, encoded by RIOK2.
- 75.0189 prot_pool => prot_Q9BW27 in the extracellular. draw_prot_Q9BW27, encoded by NUP85.
- 32.6624 prot_pool => prot_Q9BW60 in the extracellular. draw_prot_Q9BW60, encoded by ELOVL1.
- 11.5284 prot_pool => prot_Q9BW72 in the extracellular. draw_prot_Q9BW72, encoded by HIGD2A.
- 39.1246 prot_pool => prot_Q9BW91 in the extracellular. draw_prot_Q9BW91, encoded by NUDT9.
- 41.3505 prot_pool => prot_Q9BWD1 in the extracellular. draw_prot_Q9BWD1, encoded by ACAT2.
- 82.8019 prot_pool => prot_Q9BWT3 in the extracellular. draw_prot_Q9BWT3, encoded by PAPOLG.
- 56.8018 prot_pool => prot_Q9BWU1 in the extracellular. draw_prot_Q9BWU1, encoded by CDK19.
- 49.1075 prot_pool => prot_Q9BX95 in the extracellular. draw_prot_Q9BX95, encoded by SGPP1.
- 30.3308 prot_pool => prot_Q9BXA6 in the extracellular. draw_prot_Q9BXA6, encoded by TSSK6.
- 62.7688 prot_pool => prot_Q9BXM7 in the extracellular. draw_prot_Q9BXM7, encoded by PINK1.
- 21.4454 prot_pool => prot_Q9BY32 in the extracellular. draw_prot_Q9BY32, encoded by ITPA.
- 25.098 prot_pool => prot_Q9BY43 in the extracellular. draw_prot_Q9BY43, encoded by CHMP4A.
- 21.5421 prot_pool => prot_Q9BY50 in the extracellular. draw_prot_Q9BY50, encoded by SEC11C.
- 60.9056 prot_pool => prot_Q9BY64 in the extracellular. draw_prot_Q9BY64, encoded by UGT2B28.
- 73.1012 prot_pool => prot_Q9BY84 in the extracellular. draw_prot_Q9BY84, encoded by DUSP16.
- 66.5151 prot_pool => prot_Q9BYC5 in the extracellular. draw_prot_Q9BYC5, encoded by FUT8.
- 44.0523 prot_pool => prot_Q9BYG0 in the extracellular. draw_prot_Q9BYG0, encoded by B3GNT5.
- 80.5428 prot_pool => prot_Q9BYJ1 in the extracellular. draw_prot_Q9BYJ1, encoded by ALOXE3.
- 57.1558 prot_pool => prot_Q9BYV1 in the extracellular. draw_prot_Q9BYV1, encoded by AGXT2.
- 65.6732 prot_pool => prot_Q9BYV7 in the extracellular. draw_prot_Q9BYV7, encoded by BCO2.
- 287.594 prot_pool => prot_Q9BYW2 in the extracellular. draw_prot_Q9BYW2, encoded by SETD2.
- 62.6801 prot_pool => prot_Q9BZ23 in the extracellular. draw_prot_Q9BZ23, encoded by PANK2.
- 161.611 prot_pool => prot_Q9BZ95 in the extracellular. draw_prot_Q9BZ95, encoded by NSD3.
- 96.7496 prot_pool => prot_Q9BZL6 in the extracellular. draw_prot_Q9BZL6, encoded by PRKD2.
- 21.067 prot_pool => prot_Q9BZM1 in the extracellular. draw_prot_Q9BZM1, encoded by PLA2G12A.
- 34.4384 prot_pool => prot_Q9BZQ4 in the extracellular. draw_prot_Q9BZQ4, encoded by NMNAT2.
- 29.2988 prot_pool => prot_Q9BZX2 in the extracellular. draw_prot_Q9BZX2, encoded by UCK2.
- 77.5442 prot_pool => prot_Q9C0B5 in the extracellular. draw_prot_Q9C0B5, encoded by ZDHHC5.
- 45.2283 prot_pool => prot_Q9C0D9 in the extracellular. draw_prot_Q9C0D9, encoded by SELENOI.
- 86.1468 prot_pool => prot_Q9C0I1 in the extracellular. draw_prot_Q9C0I1, encoded by MTMR12.
- 53.9617 prot_pool => prot_Q9GZS1 in the extracellular. draw_prot_Q9GZS1, encoded by POLR1E.
- 36.5659 prot_pool => prot_Q9GZT4 in the extracellular. draw_prot_Q9GZT4, encoded by SRR.
- 29.2031 prot_pool => prot_Q9GZU7 in the extracellular. draw_prot_Q9GZU7, encoded by CTDSP1.
- 19.3981 prot_pool => prot_Q9GZZ1 in the extracellular. draw_prot_Q9GZZ1, encoded by NAA50.
- 29.1651 prot_pool => prot_Q9H008 in the extracellular. draw_prot_Q9H008, encoded by LHPP.
- 69.6117 prot_pool => prot_Q9H093 in the extracellular. draw_prot_Q9H093, encoded by NUAK2.
- 115.729 prot_pool => prot_Q9H0A0 in the extracellular. draw_prot_Q9H0A0, encoded by NAT10.
- 42.9061 prot_pool => prot_Q9H0C8 in the extracellular. draw_prot_Q9H0C8, encoded by ILKAP.
- 103.915 prot_pool => prot_Q9H0K1 in the extracellular. draw_prot_Q9H0K1, encoded by SIK2.
- 14.3653 prot_pool => prot_Q9H0N5 in the extracellular. draw_prot_Q9H0N5, encoded by PCBD2.
- 37.9477 prot_pool => prot_Q9H0P0 in the extracellular. draw_prot_Q9H0P0, encoded by NT5C3A.
- 96.7665 prot_pool => prot_Q9H1B5 in the extracellular. draw_prot_Q9H1B5, encoded by XYLT2.
- 35.6836 prot_pool => prot_Q9H1D9 in the extracellular. draw_prot_Q9H1D9, encoded by POLR3F.
- 64.6843 prot_pool => prot_Q9H1R3 in the extracellular. draw_prot_Q9H1R3, encoded by MYLK2.
- 52.3171 prot_pool => prot_Q9H237 in the extracellular. draw_prot_Q9H237, encoded by PORCN.
- 41.0158 prot_pool => prot_Q9H2F3 in the extracellular. draw_prot_Q9H2F3, encoded by HSD3B7.
- 142.693 prot_pool => prot_Q9H2G2 in the extracellular. draw_prot_Q9H2G2, encoded by SLK.
- 105.405 prot_pool => prot_Q9H2K8 in the extracellular. draw_prot_Q9H2K8, encoded by TAOK3.
- 37.9198 prot_pool => prot_Q9H2U2 in the extracellular. draw_prot_Q9H2U2, encoded by PPA2.
- 130.965 prot_pool => prot_Q9H2X6 in the extracellular. draw_prot_Q9H2X6, encoded by HIPK2.
- 46.0895 prot_pool => prot_Q9H3H5 in the extracellular. draw_prot_Q9H3H5, encoded by DPAGT1.
- 27.265 prot_pool => prot_Q9H3S4 in the extracellular. draw_prot_Q9H3S4, encoded by TPK1.
- 49.4592 prot_pool => prot_Q9H3S5 in the extracellular. draw_prot_Q9H3S5, encoded by PIGM.
- 178.973 prot_pool => prot_Q9H3S7 in the extracellular. draw_prot_Q9H3S7, encoded by PTPN23.
- 133.742 prot_pool => prot_Q9H422 in the extracellular. draw_prot_Q9H422, encoded by HIPK3.
- 35.1709 prot_pool => prot_Q9H479 in the extracellular. draw_prot_Q9H479, encoded by FN3K.
- 50.0512 prot_pool => prot_Q9H490 in the extracellular. draw_prot_Q9H490, encoded by PIGU.
- 250.792 prot_pool => prot_Q9H4A3 in the extracellular. draw_prot_Q9H4A3, encoded by WNK1.
- 72.5951 prot_pool => prot_Q9H4A4 in the extracellular. draw_prot_Q9H4A4, encoded by RNPEP.
- 71.6289 prot_pool => prot_Q9H4B4 in the extracellular. draw_prot_Q9H4B4, encoded by PLK3.
- 34.2003 prot_pool => prot_Q9H4F1 in the extracellular. draw_prot_Q9H4F1, encoded by ST6GALNAC4.
- 47.0911 prot_pool => prot_Q9H553 in the extracellular. draw_prot_Q9H553, encoded by ALG2.
- 46.6818 prot_pool => prot_Q9H5I1 in the extracellular. draw_prot_Q9H5I1, encoded by SUV39H2.
- 31.3756 prot_pool => prot_Q9H5J4 in the extracellular. draw_prot_Q9H5J4, encoded by ELOVL6.
- 93.8465 prot_pool => prot_Q9H6E5 in the extracellular. draw_prot_Q9H6E5, encoded by TUT1.
- 47.6623 prot_pool => prot_Q9H6R6 in the extracellular. draw_prot_Q9H6R6, encoded by ZDHHC6.
- 69.8628 prot_pool => prot_Q9H6U8 in the extracellular. draw_prot_Q9H6U8, encoded by ALG9.
- 18.6807 prot_pool => prot_Q9H773 in the extracellular. draw_prot_Q9H773, encoded by DCTPP1.
- 193.105 prot_pool => prot_Q9H792 in the extracellular. draw_prot_Q9H792, encoded by PEAK1.
- 49.0968 prot_pool => prot_Q9H7B4 in the extracellular. draw_prot_Q9H7B4, encoded by SMYD3.
- 27.4511 prot_pool => prot_Q9H7X0 in the extracellular. draw_prot_Q9H7X0, encoded by NAA60.
- 41.9428 prot_pool => prot_Q9H7Z7 in the extracellular. draw_prot_Q9H7Z7, encoded by PTGES2.
- 68.7596 prot_pool => prot_Q9H845 in the extracellular. draw_prot_Q9H845, encoded by ACAD9.
- 36.521 prot_pool => prot_Q9H8P0 in the extracellular. draw_prot_Q9H8P0, encoded by SRD5A3.
- 56.016 prot_pool => prot_Q9H8X2 in the extracellular. draw_prot_Q9H8X2, encoded by IPPK.
- 45.9749 prot_pool => prot_Q9H8X9 in the extracellular. draw_prot_Q9H8X9, encoded by ZDHHC11.
- 37.3152 prot_pool => prot_Q9H903 in the extracellular. draw_prot_Q9H903, encoded by MTHFD2L.
- 41.0935 prot_pool => prot_Q9H999 in the extracellular. draw_prot_Q9H999, encoded by PANK3.
- 141.465 prot_pool => prot_Q9H9B1 in the extracellular. draw_prot_Q9H9B1, encoded by EHMT1.
- 128.228 prot_pool => prot_Q9H9Y6 in the extracellular. draw_prot_Q9H9Y6, encoded by POLR1B.
- 31.4344 prot_pool => prot_Q9HA47 in the extracellular. draw_prot_Q9HA47, encoded by UCK1.
- 34.412 prot_pool => prot_Q9HA64 in the extracellular. draw_prot_Q9HA64, encoded by FN3KRP.
- 46.3984 prot_pool => prot_Q9HA82 in the extracellular. draw_prot_Q9HA82, encoded by CERS4.
- 34.0049 prot_pool => prot_Q9HAB8 in the extracellular. draw_prot_Q9HAB8, encoded by PPCS.
- 31.9321 prot_pool => prot_Q9HAN9 in the extracellular. draw_prot_Q9HAN9, encoded by NMNAT1.
- 57.4914 prot_pool => prot_Q9HAZ1 in the extracellular. draw_prot_Q9HAZ1, encoded by CLK4.
- 9.02346 prot_pool => prot_Q9HBF5 in the extracellular. draw_prot_Q9HBF5, encoded by ST20.
- 96.3848 prot_pool => prot_Q9HBG4 in the extracellular. draw_prot_Q9HBG4, encoded by ATP6V0A4.
- 36.8644 prot_pool => prot_Q9HBH5 in the extracellular. draw_prot_Q9HBH5, encoded by RDH14.
- 51.8745 prot_pool => prot_Q9HBH9 in the extracellular. draw_prot_Q9HBH9, encoded by MKNK2.
- 60.1453 prot_pool => prot_Q9HBI6 in the extracellular. draw_prot_Q9HBI6, encoded by CYP4F11.
- 50.9678 prot_pool => prot_Q9HBU6 in the extracellular. draw_prot_Q9HBU6, encoded by ETNK1.
- 34.7931 prot_pool => prot_Q9HC38 in the extracellular. draw_prot_Q9HC38, encoded by GLOD4.
- 35.714 prot_pool => prot_Q9HC98 in the extracellular. draw_prot_Q9HC98, encoded by NEK6.
- 61.3327 prot_pool => prot_Q9HCC0 in the extracellular. draw_prot_Q9HCC0, encoded by MCCC2.
- 104.648 prot_pool => prot_Q9HCG7 in the extracellular. draw_prot_Q9HCG7, encoded by GBA2.
- 93.7939 prot_pool => prot_Q9HCL2 in the extracellular. draw_prot_Q9HCL2, encoded by GPAM.
- 48.5108 prot_pool => prot_Q9HCP0 in the extracellular. draw_prot_Q9HCP0, encoded by CSNK1G1.
- 68.3587 prot_pool => prot_Q9HCQ5 in the extracellular. draw_prot_Q9HCQ5, encoded by GALNT9.
- 12.4331 prot_pool => prot_Q9HCU8 in the extracellular. draw_prot_Q9HCU8, encoded by POLD4.
- 122.351 prot_pool => prot_Q9HD43 in the extracellular. draw_prot_Q9HD43, encoded by PTPRH.
- 56.5061 prot_pool => prot_Q9NNW7 in the extracellular. draw_prot_Q9NNW7, encoded by TXNRD2.
- 126.055 prot_pool => prot_Q9NP73 in the extracellular. draw_prot_Q9NP73, encoded by ALG13.
- 22.5742 prot_pool => prot_Q9NP77 in the extracellular. draw_prot_Q9NP77, encoded by SSU72.
- 88.476 prot_pool => prot_Q9NP80 in the extracellular. draw_prot_Q9NP80, encoded by PNPLA8.
- 54.8152 prot_pool => prot_Q9NP87 in the extracellular. draw_prot_Q9NP87, encoded by POLM.
- 25.8616 prot_pool => prot_Q9NPB1 in the extracellular. draw_prot_Q9NPB1, encoded by NT5M.
- 76.0341 prot_pool => prot_Q9NPB8 in the extracellular. draw_prot_Q9NPB8, encoded by GPCPD1.
- 40.4989 prot_pool => prot_Q9NPC4 in the extracellular. draw_prot_Q9NPC4, encoded by A4GALT.
- 41.5545 prot_pool => prot_Q9NPF2 in the extracellular. draw_prot_Q9NPF2, encoded by CHST11.
- 39.7864 prot_pool => prot_Q9NPG8 in the extracellular. draw_prot_Q9NPG8, encoded by ZDHHC4.
- 48.854 prot_pool => prot_Q9NPH0 in the extracellular. draw_prot_Q9NPH0, encoded by ACP6.
- 61.0673 prot_pool => prot_Q9NPH2 in the extracellular. draw_prot_Q9NPH2, encoded by ISYNA1.
- 14.9603 prot_pool => prot_Q9NPJ3 in the extracellular. draw_prot_Q9NPJ3, encoded by ACOT13.
- 138.565 prot_pool => prot_Q9NQ66 in the extracellular. draw_prot_Q9NQ66, encoded by ENSG00000182621.
- 30.0622 prot_pool => prot_Q9NQ88 in the extracellular. draw_prot_Q9NQ88, encoded by TIGAR.
- 42.8895 prot_pool => prot_Q9NQR1 in the extracellular. draw_prot_Q9NQR1, encoded by KMT5A.
- 30.6076 prot_pool => prot_Q9NQR4 in the extracellular. draw_prot_Q9NQR4, encoded by NIT2.
- 74.8684 prot_pool => prot_Q9NQU5 in the extracellular. draw_prot_Q9NQU5, encoded by ENSG00000137843.
- 78.5788 prot_pool => prot_Q9NR19 in the extracellular. draw_prot_Q9NR19, encoded by ACSS2.
- 59.6078 prot_pool => prot_Q9NR20 in the extracellular. draw_prot_Q9NR20, encoded by DYRK4.
- 12.2087 prot_pool => prot_Q9NR33 in the extracellular. draw_prot_Q9NR33, encoded by POLE4.
- 40.3071 prot_pool => prot_Q9NR45 in the extracellular. draw_prot_Q9NR45, encoded by NANS.
- 332.788 prot_pool => prot_Q9NR48 in the extracellular. draw_prot_Q9NR48, encoded by ASH1L.
- 57.5121 prot_pool => prot_Q9NR63 in the extracellular. draw_prot_Q9NR63, encoded by CYP26B1.
- 69.2171 prot_pool => prot_Q9NRA0 in the extracellular. draw_prot_Q9NRA0, encoded by SPHK2.
- 48.4141 prot_pool => prot_Q9NRB3 in the extracellular. draw_prot_Q9NRB3, encoded by CHST12.
- 44.8981 prot_pool => prot_Q9NRC8 in the extracellular. draw_prot_Q9NRC8, encoded by SIRT7.
- 65.6769 prot_pool => prot_Q9NRF8 in the extracellular. draw_prot_Q9NRF8, encoded by CTPS2.
- 16.8593 prot_pool => prot_Q9NRF9 in the extracellular. draw_prot_Q9NRF9, encoded by POLE3.
- 59.5738 prot_pool => prot_Q9NRG9 in the extracellular. draw_prot_Q9NRG9, encoded by AAAS.
- 84.2756 prot_pool => prot_Q9NRH2 in the extracellular. draw_prot_Q9NRH2, encoded by SNRK.
- 120.135 prot_pool => prot_Q9NRM7 in the extracellular. draw_prot_Q9NRM7, encoded by LATS2.
- 35.7756 prot_pool => prot_Q9NRN7 in the extracellular. draw_prot_Q9NRN7, encoded by AASDHPPT.
- 143.995 prot_pool => prot_Q9NRP7 in the extracellular. draw_prot_Q9NRP7, encoded by STK36.
- 70.2051 prot_pool => prot_Q9NRR6 in the extracellular. draw_prot_Q9NRR6, encoded by INPP5E.
- 20.9098 prot_pool => prot_Q9NRW4 in the extracellular. draw_prot_Q9NRW4, encoded by DUSP22.
- 13.8324 prot_pool => prot_Q9NRX4 in the extracellular. draw_prot_Q9NRX4, encoded by PHPT1.
- 44.0208 prot_pool => prot_Q9NRZ5 in the extracellular. draw_prot_Q9NRZ5, encoded by AGPAT4.
- 43.3804 prot_pool => prot_Q9NRZ7 in the extracellular. draw_prot_Q9NRZ7, encoded by AGPAT3.
- 42.2023 prot_pool => prot_Q9NS00 in the extracellular. draw_prot_Q9NS00, encoded by C1GALT1.
- 54.2661 prot_pool => prot_Q9NS84 in the extracellular. draw_prot_Q9NS84, encoded by CHST7.
- 66.1149 prot_pool => prot_Q9NSD9 in the extracellular. draw_prot_Q9NSD9, encoded by FARSB.
- 38.9229 prot_pool => prot_Q9NSU2 in the extracellular. draw_prot_Q9NSU2, encoded by TREX1.
- 129.17 prot_pool => prot_Q9NSY1 in the extracellular. draw_prot_Q9NSY1, encoded by BMP2K.
- 43.5729 prot_pool => prot_Q9NTG7 in the extracellular. draw_prot_Q9NTG7, encoded by SIRT3.
- 115.834 prot_pool => prot_Q9NTJ4 in the extracellular. draw_prot_Q9NTJ4, encoded by MAN2C1.
- 66.9662 prot_pool => prot_Q9NTJ5 in the extracellular. draw_prot_Q9NTJ5, encoded by SACM1L.
- 55.7122 prot_pool => prot_Q9NUD9 in the extracellular. draw_prot_Q9NUD9, encoded by PIGV.
- 42.0305 prot_pool => prot_Q9NUE0 in the extracellular. draw_prot_Q9NUE0, encoded by ZDHHC18.
- 30.7774 prot_pool => prot_Q9NUI1 in the extracellular. draw_prot_Q9NUI1, encoded by DECR2.
- 31.5511 prot_pool => prot_Q9NUN7 in the extracellular. draw_prot_Q9NUN7, encoded by ACER3.
- 42.0718 prot_pool => prot_Q9NUQ2 in the extracellular. draw_prot_Q9NUQ2, encoded by AGPAT5.
- 62.0488 prot_pool => prot_Q9NUV7 in the extracellular. draw_prot_Q9NUV7, encoded by SPTLC3.
- 85.9901 prot_pool => prot_Q9NVE7 in the extracellular. draw_prot_Q9NVE7, encoded by PANK4.
- 44.7811 prot_pool => prot_Q9NVF9 in the extracellular. draw_prot_Q9NVF9, encoded by ETNK2.
- 49.5169 prot_pool => prot_Q9NVH6 in the extracellular. draw_prot_Q9NVH6, encoded by TMLHE.
- 29.9877 prot_pool => prot_Q9NVS9 in the extracellular. draw_prot_Q9NVS9, encoded by PNPO.
- 79.8974 prot_pool => prot_Q9NVU0 in the extracellular. draw_prot_Q9NVU0, encoded by POLR3E.
- 66.171 prot_pool => prot_Q9NVV4 in the extracellular. draw_prot_Q9NVV4, encoded by MTPAP.
- 127.784 prot_pool => prot_Q9NW08 in the extracellular. draw_prot_Q9NW08, encoded by POLR3B.
- 61.8186 prot_pool => prot_Q9NWM0 in the extracellular. draw_prot_Q9NWM0, encoded by SMOX.
- 48.8424 prot_pool => prot_Q9NWU1 in the extracellular. draw_prot_Q9NWU1, encoded by OXSM.
- 23.1932 prot_pool => prot_Q9NWW6 in the extracellular. draw_prot_Q9NWW6, encoded by NMRK1.
- 51.5292 prot_pool => prot_Q9NWZ3 in the extracellular. draw_prot_Q9NWZ3, encoded by IRAK4.
- 61.1406 prot_pool => prot_Q9NWZ5 in the extracellular. draw_prot_Q9NWZ5, encoded by UCKL1.
- 17.3165 prot_pool => prot_Q9NX14 in the extracellular. draw_prot_Q9NX14, encoded by NDUFB11.
- 38.681 prot_pool => prot_Q9NX62 in the extracellular. draw_prot_Q9NX62, encoded by BPNT2.
- 33.8806 prot_pool => prot_Q9NXA8 in the extracellular. draw_prot_Q9NXA8, encoded by SIRT5.
- 34.5843 prot_pool => prot_Q9NXB9 in the extracellular. draw_prot_Q9NXB9, encoded by ELOVL2.
- 93.351 prot_pool => prot_Q9NXE4 in the extracellular. draw_prot_Q9NXE4, encoded by SMPD4.
- 35.1398 prot_pool => prot_Q9NXF8 in the extracellular. draw_prot_Q9NXF8, encoded by ZDHHC7.
- 47.8825 prot_pool => prot_Q9NY57 in the extracellular. draw_prot_Q9NY57, encoded by STK32B.
- 71.0804 prot_pool => prot_Q9NY59 in the extracellular. draw_prot_Q9NY59, encoded by SMPD3.
- 46.0215 prot_pool => prot_Q9NY97 in the extracellular. draw_prot_Q9NY97, encoded by B3GNT2.
- 42.5174 prot_pool => prot_Q9NYA1 in the extracellular. draw_prot_Q9NYA1, encoded by SPHK1.
- 34.1701 prot_pool => prot_Q9NYG2 in the extracellular. draw_prot_Q9NYG2, encoded by ZDHHC3.
- 91.1542 prot_pool => prot_Q9NYL2 in the extracellular. draw_prot_Q9NYL2, encoded by MAP3K20.
- 35.293 prot_pool => prot_Q9NYP7 in the extracellular. draw_prot_Q9NYP7, encoded by ELOVL5.
- 174.733 prot_pool => prot_Q9NYU1 in the extracellular. draw_prot_Q9NYU1, encoded by UGGT2.
- 177.188 prot_pool => prot_Q9NYU2 in the extracellular. draw_prot_Q9NYU2, encoded by UGGT1.
- 164.154 prot_pool => prot_Q9NYV4 in the extracellular. draw_prot_Q9NYV4, encoded by CDK12.
- 82.9935 prot_pool => prot_Q9NYW8 in the extracellular. draw_prot_Q9NYW8, encoded by RBAK.
- 78.2359 prot_pool => prot_Q9NYY3 in the extracellular. draw_prot_Q9NYY3, encoded by PLK2.
- 36.034 prot_pool => prot_Q9NZ01 in the extracellular. draw_prot_Q9NZ01, encoded by TECR.
- 46.6763 prot_pool => prot_Q9NZC7 in the extracellular. draw_prot_Q9NZC7, encoded by WWOX.
- 125.215 prot_pool => prot_Q9NZJ5 in the extracellular. draw_prot_Q9NZJ5, encoded by EIF2AK3.
- 41.0536 prot_pool => prot_Q9NZJ6 in the extracellular. draw_prot_Q9NZJ6, encoded by COQ3.
- 20.3058 prot_pool => prot_Q9NZJ9 in the extracellular. draw_prot_Q9NZJ9, encoded by NUDT4.
- 86.7006 prot_pool => prot_Q9NZL6 in the extracellular. draw_prot_Q9NZL6, encoded by RGL1.
- 37.5515 prot_pool => prot_Q9NZL9 in the extracellular. draw_prot_Q9NZL9, encoded by MAT2B.
- 43.159 prot_pool => prot_Q9P035 in the extracellular. draw_prot_Q9P035, encoded by HACD3.
- 16.6982 prot_pool => prot_Q9P0J0 in the extracellular. draw_prot_Q9P0J0, encoded by NDUFA13.
- 61.0535 prot_pool => prot_Q9P0J1 in the extracellular. draw_prot_Q9P0J1, encoded by PDP1.
- 27.893 prot_pool => prot_Q9P0L0 in the extracellular. draw_prot_Q9P0L0, encoded by VAPA.
- 53.0516 prot_pool => prot_Q9P109 in the extracellular. draw_prot_Q9P109, encoded by GCNT4.
- 13.9036 prot_pool => prot_Q9P1U0 in the extracellular. draw_prot_Q9P1U0, encoded by POLR1H.
- 34.1902 prot_pool => prot_Q9P1W9 in the extracellular. draw_prot_Q9P1W9, encoded by PIM2.
- 86.0315 prot_pool => prot_Q9P1Z3 in the extracellular. draw_prot_Q9P1Z3, encoded by HCN3.
- 46.5283 prot_pool => prot_Q9P289 in the extracellular. draw_prot_Q9P289, encoded by STK26.
- 85.9477 prot_pool => prot_Q9P2E5 in the extracellular. draw_prot_Q9P2E5, encoded by CHPF2.
- 134.465 prot_pool => prot_Q9P2J5 in the extracellular. draw_prot_Q9P2J5, encoded by LARS1.
- 59.9776 prot_pool => prot_Q9P2J9 in the extracellular. draw_prot_Q9P2J9, encoded by PDP2.
- 186.909 prot_pool => prot_Q9P2K8 in the extracellular. draw_prot_Q9P2K8, encoded by EIF2AK4.
- 50.3168 prot_pool => prot_Q9P2R7 in the extracellular. draw_prot_Q9P2R7, encoded by SUCLA2.
- 37.874 prot_pool => prot_Q9P2T1 in the extracellular. draw_prot_Q9P2T1, encoded by GMPR2.
- 38.2557 prot_pool => prot_Q9P2W7 in the extracellular. draw_prot_Q9P2W7, encoded by B3GAT1.
- 10.0936 prot_pool => prot_Q9P2X0 in the extracellular. draw_prot_Q9P2X0, encoded by DPM3.
- 25.1758 prot_pool => prot_Q9UBD9 in the extracellular. draw_prot_Q9UBD9, encoded by CLCF1.
- 58.2826 prot_pool => prot_Q9UBE8 in the extracellular. draw_prot_Q9UBE8, encoded by NLK.
- 91.3782 prot_pool => prot_Q9UBF8 in the extracellular. draw_prot_Q9UBF8, encoded by PI4KB.
- 70.2933 prot_pool => prot_Q9UBL6 in the extracellular. draw_prot_Q9UBL6, encoded by CPNE7.
- 22.1337 prot_pool => prot_Q9UBM1 in the extracellular. draw_prot_Q9UBM1, encoded by PEMT.
- 54.4888 prot_pool => prot_Q9UBM7 in the extracellular. draw_prot_Q9UBM7, encoded by DHCR7.
- 20.5055 prot_pool => prot_Q9UBQ0 in the extracellular. draw_prot_Q9UBQ0, encoded by VPS29.
- 37.4654 prot_pool => prot_Q9UBQ6 in the extracellular. draw_prot_Q9UBQ6, encoded by EXTL2.
- 35.668 prot_pool => prot_Q9UBQ7 in the extracellular. draw_prot_Q9UBQ7, encoded by GRHPR.
- 33.8676 prot_pool => prot_Q9UBR2 in the extracellular. draw_prot_Q9UBR2, encoded by CTSZ.
- 53.4548 prot_pool => prot_Q9UBS0 in the extracellular. draw_prot_Q9UBS0, encoded by RPS6KB2.
- 98.8076 prot_pool => prot_Q9UBT6 in the extracellular. draw_prot_Q9UBT6, encoded by POLK.
- 37.4055 prot_pool => prot_Q9UBV7 in the extracellular. draw_prot_Q9UBV7, encoded by B4GALT7.
- 53.3655 prot_pool => prot_Q9UBX1 in the extracellular. draw_prot_Q9UBX1, encoded by CTSF.
- 44.9131 prot_pool => prot_Q9UBX8 in the extracellular. draw_prot_Q9UBX8, encoded by B4GALT6.
- 102.131 prot_pool => prot_Q9UDR5 in the extracellular. draw_prot_Q9UDR5, encoded by AASS.
- 7.30838 prot_pool => prot_Q9UDW1 in the extracellular. draw_prot_Q9UDW1, encoded by UQCR10.
- 46.5577 prot_pool => prot_Q9UEE5 in the extracellular. draw_prot_Q9UEE5, encoded by STK17A.
- 59.4736 prot_pool => prot_Q9UEW8 in the extracellular. draw_prot_Q9UEW8, encoded by STK39.
- 116.378 prot_pool => prot_Q9UF33 in the extracellular. draw_prot_Q9UF33, encoded by EPHA6.
- 46.6712 prot_pool => prot_Q9UG56 in the extracellular. draw_prot_Q9UG56, encoded by PISD.
- 63.0658 prot_pool => prot_Q9UGJ0 in the extracellular. draw_prot_Q9UGJ0, encoded by PRKAG2.
- 63.4819 prot_pool => prot_Q9UGP5 in the extracellular. draw_prot_Q9UGP5, encoded by POLL.
- 83.6411 prot_pool => prot_Q9UHD2 in the extracellular. draw_prot_Q9UHD2, encoded by TBK1.
- 49.1853 prot_pool => prot_Q9UHH9 in the extracellular. draw_prot_Q9UHH9, encoded by IP6K2.
- 42.3864 prot_pool => prot_Q9UHK6 in the extracellular. draw_prot_Q9UHK6, encoded by AMACR.
- 54.9105 prot_pool => prot_Q9UHN1 in the extracellular. draw_prot_Q9UHN1, encoded by POLG2.
- 34.0946 prot_pool => prot_Q9UHQ9 in the extracellular. draw_prot_Q9UHQ9, encoded by CYB5R1.
- 28.9323 prot_pool => prot_Q9UHY7 in the extracellular. draw_prot_Q9UHY7, encoded by ENOPH1.
- 17.1142 prot_pool => prot_Q9UI09 in the extracellular. draw_prot_Q9UI09, encoded by NDUFA12.
- 55.8825 prot_pool => prot_Q9UI12 in the extracellular. draw_prot_Q9UI12, encoded by ATP6V1H.
- 66.3222 prot_pool => prot_Q9UI32 in the extracellular. draw_prot_Q9UI32, encoded by GLS2.
- 42.0212 prot_pool => prot_Q9UIJ5 in the extracellular. draw_prot_Q9UIJ5, encoded by ZDHHC2.
- 25.5652 prot_pool => prot_Q9UIJ7 in the extracellular. draw_prot_Q9UIJ7, encoded by AK3.
- 42.8976 prot_pool => prot_Q9UIK4 in the extracellular. draw_prot_Q9UIK4, encoded by DAPK2.
- 37.3754 prot_pool => prot_Q9UJ70 in the extracellular. draw_prot_Q9UJ70, encoded by NAGK.
- 63.728 prot_pool => prot_Q9UJ83 in the extracellular. draw_prot_Q9UJ83, encoded by HACL1.
- 32.5931 prot_pool => prot_Q9UJA2 in the extracellular. draw_prot_Q9UJA2, encoded by CRLS1.
- 154.942 prot_pool => prot_Q9UKE5 in the extracellular. draw_prot_Q9UKE5, encoded by TNIK.
- 70.1777 prot_pool => prot_Q9UKG9 in the extracellular. draw_prot_Q9UKG9, encoded by CROT.
- 86.6989 prot_pool => prot_Q9UKI8 in the extracellular. draw_prot_Q9UKI8, encoded by TLK1.
- 24.3273 prot_pool => prot_Q9UKK9 in the extracellular. draw_prot_Q9UKK9, encoded by NUDT5.
- 79.5791 prot_pool => prot_Q9UKM7 in the extracellular. draw_prot_Q9UKM7, encoded by MAN1B1.
- 45.0694 prot_pool => prot_Q9UKU7 in the extracellular. draw_prot_Q9UKU7, encoded by ACAD8.
- 50.1435 prot_pool => prot_Q9UKX7 in the extracellular. draw_prot_Q9UKX7, encoded by NUP50.
- 109.772 prot_pool => prot_Q9UL01 in the extracellular. draw_prot_Q9UL01, encoded by DSE.
- 101.036 prot_pool => prot_Q9UL12 in the extracellular. draw_prot_Q9UL12, encoded by SARDH.
- 138.251 prot_pool => prot_Q9UL54 in the extracellular. draw_prot_Q9UL54, encoded by TAOK2.
- 74.6649 prot_pool => prot_Q9ULC6 in the extracellular. draw_prot_Q9ULC6, encoded by PADI1.
- 81.4424 prot_pool => prot_Q9ULC8 in the extracellular. draw_prot_Q9ULC8, encoded by ZDHHC8.
- 114.48 prot_pool => prot_Q9ULD0 in the extracellular. draw_prot_Q9ULD0, encoded by OGDHL.
- 213.67 prot_pool => prot_Q9ULV0 in the extracellular. draw_prot_Q9ULV0, encoded by MYO5B.
- 61.5432 prot_pool => prot_Q9UM21 in the extracellular. draw_prot_Q9UM21, encoded by MGAT4A.
- 293.514 prot_pool => prot_Q9UMN6 in the extracellular. draw_prot_Q9UMN6, encoded by KMT2B.
- 53.9263 prot_pool => prot_Q9UMR2 in the extracellular. draw_prot_Q9UMR2, encoded by DDX19B.
- 34.2251 prot_pool => prot_Q9UMR5 in the extracellular. draw_prot_Q9UMR5, encoded by PPT2.
- 83.0052 prot_pool => prot_Q9UNA4 in the extracellular. draw_prot_Q9UNA4, encoded by POLI.
- 37.6871 prot_pool => prot_Q9UNI6 in the extracellular. draw_prot_Q9UNI6, encoded by DUSP12.
- 47.9893 prot_pool => prot_Q9UNP4 in the extracellular. draw_prot_Q9UNP4, encoded by ST3GAL5.
- 58.0679 prot_pool => prot_Q9UNU6 in the extracellular. draw_prot_Q9UNU6, encoded by CYP8B1.
- 55.0508 prot_pool => prot_Q9UNW1 in the extracellular. draw_prot_Q9UNW1, encoded by MINPP1.
- 60.9381 prot_pool => prot_Q9UP65 in the extracellular. draw_prot_Q9UP65, encoded by PLA2G4C.
- 59.2673 prot_pool => prot_Q9UPQ8 in the extracellular. draw_prot_Q9UPQ8, encoded by DOLK.
- 194.001 prot_pool => prot_Q9UPQ9 in the extracellular. draw_prot_Q9UPQ9, encoded by TNRC6B.
- 125.864 prot_pool => prot_Q9UPR0 in the extracellular. draw_prot_Q9UPR0, encoded by PLCL2.
- 212.802 prot_pool => prot_Q9UPS6 in the extracellular. draw_prot_Q9UPS6, encoded by SETD1B.
- 71.4263 prot_pool => prot_Q9UPZ9 in the extracellular. draw_prot_Q9UPZ9, encoded by CILK1.
- 48.0135 prot_pool => prot_Q9UQ07 in the extracellular. draw_prot_Q9UQ07, encoded by MOK.
- 48.2516 prot_pool => prot_Q9UQ49 in the extracellular. draw_prot_Q9UQ49, encoded by NEU3.
- 63.1979 prot_pool => prot_Q9UQ53 in the extracellular. draw_prot_Q9UQ53, encoded by MGAT4B.
- 91.3606 prot_pool => prot_Q9UQ88 in the extracellular. draw_prot_Q9UQ88, encoded by CDK11A.
- 35.591 prot_pool => prot_Q9UQB9 in the extracellular. draw_prot_Q9UQB9, encoded by AURKC.
- 36.4451 prot_pool => prot_Q9UQK1 in the extracellular. draw_prot_Q9UQK1, encoded by PPP1R3C.
- 54.0871 prot_pool => prot_Q9UQM7 in the extracellular. draw_prot_Q9UQM7, encoded by CAMK2A.
- 75.832 prot_pool => prot_Q9Y216 in the extracellular. draw_prot_Q9Y216, encoded by MTMR7.
- 71.9672 prot_pool => prot_Q9Y217 in the extracellular. draw_prot_Q9Y217, encoded by MTMR6.
- 79.2741 prot_pool => prot_Q9Y223 in the extracellular. draw_prot_Q9Y223, encoded by GNE.
- 70.2547 prot_pool => prot_Q9Y227 in the extracellular. draw_prot_Q9Y227, encoded by ENTPD4.
- 88.4116 prot_pool => prot_Q9Y233 in the extracellular. draw_prot_Q9Y233, encoded by ENSG00000112541.
- 42.4787 prot_pool => prot_Q9Y234 in the extracellular. draw_prot_Q9Y234, encoded by LIPT1.
- 55.7739 prot_pool => prot_Q9Y243 in the extracellular. draw_prot_Q9Y243, encoded by AKT3.
- 61.1482 prot_pool => prot_Q9Y251 in the extracellular. draw_prot_Q9Y251, encoded by HPSE.
- 78.4128 prot_pool => prot_Q9Y253 in the extracellular. draw_prot_Q9Y253, encoded by POLH.
- 45.271 prot_pool => prot_Q9Y259 in the extracellular. draw_prot_Q9Y259, encoded by CHKB.
- 38.2132 prot_pool => prot_Q9Y274 in the extracellular. draw_prot_Q9Y274, encoded by ST3GAL6.
- 57.5631 prot_pool => prot_Q9Y285 in the extracellular. draw_prot_Q9Y285, encoded by FARSA.
- 42.5339 prot_pool => prot_Q9Y2A9 in the extracellular. draw_prot_Q9Y2A9, encoded by B3GNT3.
- 28.5311 prot_pool => prot_Q9Y2B2 in the extracellular. draw_prot_Q9Y2B2, encoded by PIGL.
- 47.6725 prot_pool => prot_Q9Y2C2 in the extracellular. draw_prot_Q9Y2C2, encoded by UST.
- 36.1888 prot_pool => prot_Q9Y2C3 in the extracellular. draw_prot_Q9Y2C3, encoded by B3GALT5.
- 36.4334 prot_pool => prot_Q9Y2D0 in the extracellular. draw_prot_Q9Y2D0, encoded by CA5B.
- 113.978 prot_pool => prot_Q9Y2E5 in the extracellular. draw_prot_Q9Y2E5, encoded by MAN2B2.
- 54.0022 prot_pool => prot_Q9Y2H1 in the extracellular. draw_prot_Q9Y2H1, encoded by STK38L.
- 128.406 prot_pool => prot_Q9Y2H2 in the extracellular. draw_prot_Q9Y2H2, encoded by INPP5F.
- 237.134 prot_pool => prot_Q9Y2I7 in the extracellular. draw_prot_Q9Y2I7, encoded by PIKFYVE.
- 139.979 prot_pool => prot_Q9Y2K2 in the extracellular. draw_prot_Q9Y2K2, encoded by SIK3.
- 75.3846 prot_pool => prot_Q9Y2P5 in the extracellular. draw_prot_Q9Y2P5, encoded by SLC27A5.
- 131.368 prot_pool => prot_Q9Y2Q0 in the extracellular. draw_prot_Q9Y2Q0, encoded by ATP8A1.
- 25.4967 prot_pool => prot_Q9Y2Q3 in the extracellular. draw_prot_Q9Y2Q3, encoded by GSTK1.
- 35.419 prot_pool => prot_Q9Y2S2 in the extracellular. draw_prot_Q9Y2S2, encoded by CRYL1.
- 51.5145 prot_pool => prot_Q9Y2T4 in the extracellular. draw_prot_Q9Y2T4, encoded by PPP2R2C.
- 69.7404 prot_pool => prot_Q9Y2U5 in the extracellular. draw_prot_Q9Y2U5, encoded by MAP3K2.
- 12.3359 prot_pool => prot_Q9Y2Y1 in the extracellular. draw_prot_Q9Y2Y1, encoded by POLR3K.
- 50.8696 prot_pool => prot_Q9Y2Z9 in the extracellular. draw_prot_Q9Y2Z9, encoded by COQ6.
- 43.7476 prot_pool => prot_Q9Y303 in the extracellular. draw_prot_Q9Y303, encoded by AMDHD2.
- 49.9013 prot_pool => prot_Q9Y305 in the extracellular. draw_prot_Q9Y305, encoded by ACOT9.
- 35.2304 prot_pool => prot_Q9Y315 in the extracellular. draw_prot_Q9Y315, encoded by DERA.
- 40.7959 prot_pool => prot_Q9Y371 in the extracellular. draw_prot_Q9Y371, encoded by SH3GLB1.
- 40.9152 prot_pool => prot_Q9Y397 in the extracellular. draw_prot_Q9Y397, encoded by ZDHHC9.
- 20.0612 prot_pool => prot_Q9Y3D8 in the extracellular. draw_prot_Q9Y3D8, encoded by AK6.
- 75.713 prot_pool => prot_Q9Y3L3 in the extracellular. draw_prot_Q9Y3L3, encoded by SH3BP1.
- 242.675 prot_pool => prot_Q9Y3S1 in the extracellular. draw_prot_Q9Y3S1, encoded by WNK2.
- 69.1976 prot_pool => prot_Q9Y463 in the extracellular. draw_prot_Q9Y463, encoded by DYRK1B.
- 98.0812 prot_pool => prot_Q9Y487 in the extracellular. draw_prot_Q9Y487, encoded by ATP6V0A2.
- 57.8569 prot_pool => prot_Q9Y4C5 in the extracellular. draw_prot_Q9Y4C5, encoded by CHST2.
- 114.951 prot_pool => prot_Q9Y4D2 in the extracellular. draw_prot_Q9Y4D2, encoded by DAGLA.
- 86.7239 prot_pool => prot_Q9Y4K0 in the extracellular. draw_prot_Q9Y4K0, encoded by LOXL2.
- 95.039 prot_pool => prot_Q9Y4K4 in the extracellular. draw_prot_Q9Y4K4, encoded by MAP4K5.
- 17.0245 prot_pool => prot_Q9Y530 in the extracellular. draw_prot_Q9Y530, encoded by OARD1.
- 22.9176 prot_pool => prot_Q9Y535 in the extracellular. draw_prot_Q9Y535, encoded by POLR3H.
- 104.399 prot_pool => prot_Q9Y5B0 in the extracellular. draw_prot_Q9Y5B0, encoded by CTDP1.
- 42.4913 prot_pool => prot_Q9Y5B8 in the extracellular. draw_prot_Q9Y5B8, encoded by NME7.
- 28.2625 prot_pool => prot_Q9Y5K8 in the extracellular. draw_prot_Q9Y5K8, encoded by ATP6V1D.
- 53.6651 prot_pool => prot_Q9Y5L3 in the extracellular. draw_prot_Q9Y5L3, encoded by ENTPD2.
- 70.8341 prot_pool => prot_Q9Y5P4 in the extracellular. draw_prot_Q9Y5P4, encoded by CERT1.
- 39.8341 prot_pool => prot_Q9Y5P6 in the extracellular. draw_prot_Q9Y5P6, encoded by GMPPB.
- 65.0602 prot_pool => prot_Q9Y5P8 in the extracellular. draw_prot_Q9Y5P8, encoded by ENSG00000167393.
- 51.1446 prot_pool => prot_Q9Y5Q0 in the extracellular. draw_prot_Q9Y5Q0, encoded by FADS3.
- 194.314 prot_pool => prot_Q9Y5S2 in the extracellular. draw_prot_Q9Y5S2, encoded by CDC42BPB.
- 55.0228 prot_pool => prot_Q9Y600 in the extracellular. draw_prot_Q9Y600, encoded by CSAD.
- 40.4223 prot_pool => prot_Q9Y617 in the extracellular. draw_prot_Q9Y617, encoded by PSAT1.
- 58.1801 prot_pool => prot_Q9Y672 in the extracellular. draw_prot_Q9Y672, encoded by ALG6.
- 36.9458 prot_pool => prot_Q9Y673 in the extracellular. draw_prot_Q9Y673, encoded by ALG5.
- 11.8047 prot_pool => prot_Q9Y6A9 in the extracellular. draw_prot_Q9Y6A9, encoded by SPCS1.
- 49.3075 prot_pool => prot_Q9Y6E0 in the extracellular. draw_prot_Q9Y6E0, encoded by STK24.
- 35.8179 prot_pool => prot_Q9Y6J8 in the extracellular. draw_prot_Q9Y6J8, encoded by STYXL1.
- 46.5531 prot_pool => prot_Q9Y6K0 in the extracellular. draw_prot_Q9Y6K0, encoded by CEPT1.
- 63.3324 prot_pool => prot_Q9Y6K8 in the extracellular. draw_prot_Q9Y6K8, encoded by AK5.
- 51.388 prot_pool => prot_Q9Y6M4 in the extracellular. draw_prot_Q9Y6M4, encoded by CSNK1G3.
- 21.8307 prot_pool => prot_Q9Y6M9 in the extracellular. draw_prot_Q9Y6M9, encoded by NDUFB9.
- 181.683 prot_pool => prot_Q9Y6R4 in the extracellular. draw_prot_Q9Y6R4, encoded by MAP3K4.